One subsystem of S8_minglc_871_04-11-2021 (andreas-wagner-uzh/community-assembly-2022), a genome-scale metabolic model of an organism or community that the file does not name: 4 reactions.
The model file names no subsystems; reactions are grouped by the subsystem or pathway that their identifiers have in BiGG, VMH, KEGG or MetaCyc, so a group may be only a fragment of its pathway.

1. L-glutamate:NAD+ oxidoreductase (transaminating)
   NADH + 2-Oxoglutarate + L-Glutamine + H+ → NAD + 2 L-Glutamate  (cytosol)

2. Acetyl-CoA:L-aspartate N-acetyltransferase
   Acetyl-CoA + L-Aspartate → CoA + N-Acetyl-L-aspartate  (cytosol)

3. L-Aspartate:ammonia ligase (AMP-forming)
   ATP + NH3 + L-Aspartate → PPi + AMP + L-Asparagine  (cytosol)

4. L-Aspartate ammonia-lyase
   L-Aspartate → NH3 + fum  (cytosol)

Subsystem: Alanine, aspartate and glutamate metabolism